pyrimidine ribonucleotides interconversion in Arabidopsis thaliana
Subsystem of ARA (lmarmiesse/TIMViz), a genome-scale metabolic model of Arabidopsis thaliana. It holds 11 reactions and 28 genes.

reaction | equation | compartment | EC | gene rule | PMID
RXN-12197 | UDP + H2O => H+ + uridine-5'-phosphate + pI | cytosol | 3.6.1.6 | GQT-147 or GQT-911 or AT1G14240 or GQT-912 or AT1G14230 or AT4G19180 or AT1G14250 or AT2G02970 or GQT-147 or GQT-911 or AT1G14240 or GQT-912 or AT1G14230 or AT4G19180 or AT1G14250 or AT2G02970 | -
2.7.4.22-RXN | uridine-5'-phosphate + ATP => UDP + ADP | cytosol | 2.7.4.22 | unknown gene | -
CMPKI-RXN | ATP + CMP => ADP + CDP | cytosol | 2.7.4.14 | PYR6 [AT5G26667] | -
RXN-12198 | H2O + CDP => H+ + pI + CMP | cytosol | 3.6.1.6 | GQT-147 or GQT-911 or AT1G14240 or GQT-912 or AT1G14230 or AT4G19180 or AT1G14250 or AT2G02970 or GQT-147 or GQT-911 or AT1G14240 or GQT-912 or AT1G14230 or AT4G19180 or AT1G14250 or AT2G02970 | -
CDPKIN-RXN | CDP + ATP <=> ADP + CTP | cytosol | 2.7.4.6 | NDPK1 [AT4G09320] or NDPK3 [AT4G11010] or AT4G23900 or NDPK2 [AT5G63310] or GQT-2381 or GQT-2618 or AT1G17410 or NDPK1 [AT4G09320] or NDPK3 [AT4G11010] or AT4G23900 or NDPK2 [AT5G63310] or GQT-2381 or GQT-2618 or AT1G17410 or NDPK1 [AT4G09320] or NDPK3 [AT4G11010] or AT4G23900 or NDPK2 [AT5G63310] or GQT-2381 or GQT-2618 or AT1G17410 | -
RXN-12200 | 2 H2O + CTP => 2 H+ + 2 pI + CMP | cytosol | 3.6.1.5 | GQT-147 or GQT-911 or AT1G14240 or GQT-912 or AT1G14230 or AT4G19180 or AT1G14250 or AT2G02970 or GQT-147 or GQT-911 or AT1G14240 or GQT-912 or AT1G14230 or AT4G19180 or AT1G14250 or AT2G02970 | -
RXN-12195 | H2O + CTP => H+ + CDP + pI | cytosol | 3.6.1.15 | GQT-1438 or GQT-2442 or AT5G66005 or APY1 [AT3G04080] or APY2 [AT5G18280] or GQT-3260 or GQT-147 or GQT-911 or AT1G14240 or GQT-912 or AT1G14230 or AT4G19180 or AT1G14250 or AT2G02970 or GQT-1438 or GQT-2442 or AT5G66005 or APY1 [AT3G04080] or APY2 [AT5G18280] or GQT-3260 or GQT-147 or GQT-911 or AT1G14240 or GQT-912 or AT1G14230 or AT4G19180 or AT1G14250 or AT2G02970 or GQT-1438 or GQT-2442 or AT5G66005 or APY1 [AT3G04080] or APY2 [AT5G18280] or GQT-3260 or GQT-147 or GQT-911 or AT1G14240 or GQT-912 or AT1G14230 or AT4G19180 or AT1G14250 or AT2G02970 or GQT-1438 or GQT-2442 or AT5G66005 or APY1 [AT3G04080] or APY2 [AT5G18280] or GQT-3260 or GQT-147 or GQT-911 or AT1G14240 or GQT-912 or AT1G14230 or AT4G19180 or AT1G14250 or AT2G02970 or GQT-1438 or GQT-2442 or AT5G66005 or APY1 [AT3G04080] or APY2 [AT5G18280] or GQT-3260 or GQT-147 or GQT-911 or AT1G14240 or GQT-912 or AT1G14230 or AT4G19180 or AT1G14250 or AT2G02970 | -
UDPKIN-RXN | UDP + ATP => ADP + UTP | cytosol | 2.7.4.6 | NDPK1 [AT4G09320] or NDPK3 [AT4G11010] or AT4G23900 or NDPK2 [AT5G63310] or GQT-2381 or GQT-2618 or AT1G17410 or NDPK1 [AT4G09320] or NDPK3 [AT4G11010] or AT4G23900 or NDPK2 [AT5G63310] or GQT-2381 or GQT-2618 or AT1G17410 | -
RXN-12199 | 2 H2O + UTP => 2 H+ + uridine-5'-phosphate + 2 pI | cytosol | 3.6.1.5 | GQT-147 or GQT-911 or AT1G14240 or GQT-912 or AT1G14230 or AT4G19180 or AT1G14250 or AT2G02970 or GQT-147 or GQT-911 or AT1G14240 or GQT-912 or AT1G14230 or AT4G19180 or AT1G14250 or AT2G02970 | -
RXN-12196 | H2O + UTP => H+ + UDP + pI | cytosol | 3.6.1.15 | GQT-1438 or GQT-2442 or AT5G66005 or APY1 [AT3G04080] or APY2 [AT5G18280] or GQT-3260 or GQT-147 or GQT-911 or AT1G14240 or GQT-912 or AT1G14230 or AT4G19180 or AT1G14250 or AT2G02970 or GQT-1438 or GQT-2442 or AT5G66005 or APY1 [AT3G04080] or APY2 [AT5G18280] or GQT-3260 or GQT-147 or GQT-911 or AT1G14240 or GQT-912 or AT1G14230 or AT4G19180 or AT1G14250 or AT2G02970 | -
CTPSYN-RXN | L-glutamine + H2O + ATP + UTP => 2 H+ + ADP + L-glutamate + CTP + pI | cytosol | 6.3.4.2 | AT4G20320 or AT2G34890 or AT1G30820 or emb2742 [AT3G12670] or AT4G02120 or GQT-2076 or AT4G20320 or AT2G34890 or AT1G30820 or emb2742 [AT3G12670] or AT4G02120 or GQT-2076 or AT4G20320 or AT2G34890 or AT1G30820 or emb2742 [AT3G12670] or AT4G02120 or GQT-2076 or AT4G20320 or AT2G34890 or AT1G30820 or emb2742 [AT3G12670] or AT4G02120 or GQT-2076 | -

Genes: GQT-147, GQT-911, AT1G14240, GQT-912, AT1G14230, AT4G19180, AT1G14250, AT2G02970, GQT-1438, GQT-2442, AT5G66005, APY1, APY2, GQT-3260, AT4G20320, AT2G34890, AT1G30820, emb2742, AT4G02120, GQT-2076, PYR6, NDPK1, NDPK3, AT4G23900, NDPK2, GQT-2381, GQT-2618, AT1G17410